Cardiolipin Biosynthesis CL(8:0/10:0/14:0/i-17:0) (SMP0304264)

Organism: Mus musculus
Category: Metabolite Pathway / Metabolic

Description:
Cardiolipin (CL) is an important component of the inner mitochondrial membrane where it constitutes about 20% of the total lipid composition. It is essential for the optimal function of numerous enzymes that are involved in mitochondrial energy metabolism (Wikipedia). Cardiolipin biosynthesis occurs mainly in the mitochondria, but there also exists an alternative synthesis route for CDP-diacylglycerol that takes place in the endoplasmic reticulum. This second route may supplement this pathway. All membrane-localized enzymes are coloured dark green in the image. First, dihydroxyacetone phosphate (or glycerone phosphate) from glycolysis is used by the cytosolic enzyme glycerol-3-phosphate dehydrogenase [NAD(+)] to synthesize sn-glycerol 3-phosphate. Second, the mitochondrial outer membrane enzyme glycerol-3-phosphate acyltransferase esterifies an acyl-group to the sn-1 position of sn-glycerol 3-phosphate to form 1-acyl-sn-glycerol 3-phosphate (lysophosphatidic acid or LPA). Third, the enzyme 1-acyl-sn-glycerol-3-phosphate acyltransferase converts LPA into phosphatidic acid (PA or 1,2-diacyl-sn-glycerol 3-phosphate) by esterifying an acyl-group to the sn-2 position of the glycerol backbone. PA is then transferred to the inner mitochondrial membrane to continue cardiolipin synthesis. Fourth, magnesium-dependent phosphatidate cytidylyltransferase catalyzes the conversion of PA into CDP-diacylglycerol. Fifth, CDP-diacylglycerol--glycerol-3-phosphate 3-phosphatidyltransferase synthesizes phosphatidylglycerophosphate (PGP). Sixth, phosphatidylglycerophosphatase and protein-tyrosine phosphatase dephosphorylates PGP to form phosphatidylglycerol (PG). Last, cardiolipin synthase catalyzes the synthesis of cardiolipin by transferring a phosphatidyl group from a second CDP-diacylglycerol to PG. It requires a divalent metal cation cofactor.

References:
PMID 3027100, PMID 3755721, PMID 3015943, PMID 1721057, PMID 16682971, PMID 16141072